One subsystem of filtered-Reactions.tbl (DriesClose/Validation-PaRMMoSaHN), a genome-scale metabolic model of an organism or community that the file does not name: 20 reactions and 6 genes.

reaction | equation | compartment | EC | gene rule | PMID
Ethanol:NAD+ oxidoreductase | NAD + Ethanol ⇌ H+ + NADH + Acetaldehyde | cytosol | 1.1.1.1 | NOEMGP_11310 or NOEMGP_12045 | -
(2R,3S)-3-methylmalate:NAD+ oxidoreductase | NAD + D-erythro-3-Methylmalate → CO2 + NADH + 2-Oxobutyrate | cytosol | 1.1.1.85 | NOEMGP_08405 or NOEMGP_18765 | -
Glycerol:NAD+ oxidoreductase | NAD + Glycerol ⇌ H+ + NADH + D-Glyceraldehyde | cytosol | 1.1.1.1 | NOEMGP_11310 or NOEMGP_12045 | -
Retinol:NAD+ oxidoreductase | NAD + Retinol ⇌ H+ + NADH + Retinal | cytosol | 1.1.1.1 | NOEMGP_11310 or NOEMGP_12045 | -
Propane-1,3-diol:NAD+ 1-oxidoreductase | H+ + NADH + Propanal ⇌ NAD + Optal | cytosol | 1.1.1.1 | NOEMGP_07960 or NOEMGP_11310 or NOEMGP_12045 or NOEMGP_14250 | -
Phenylethylalcohol:NAD+ oxidoreductase | NAD + 2-phenylethanol ⇌ H+ + NADH + alpha-Tolualdehyde | cytosol | 1.1.1.1 | NOEMGP_11310 or NOEMGP_12045 | -
4-Hydroxyphenylethanol:NAD+ oxidoreductase | NAD + Tyrosol ⇌ H+ + NADH + 4-Hydroxyphenylacetaldehyde | cytosol | 1.1.1.1 | NOEMGP_11310 or NOEMGP_12045 | -
3-Isopropylmalate:NAD+ oxidoreductase | NAD + 3-Isopropylmalate ⇌ H+ + NADH + 2-isopropyl-3-oxosuccinate | cytosol | 1.1.1.85 | NOEMGP_08405 or NOEMGP_18765 | -
rxn03282 | NAD + 5beta-Cholestane-3alpha,7alpha,26-triol ⇌ H+ + NADH + 3alpha,7alpha-Dihydroxy-5beta-cholestan-26-al | cytosol | 1.1.1.1 | NOEMGP_11310 or NOEMGP_12045 | -
3,4-Dihydroxyphenylethyleneglycol:NAD+ oxidoreductase | NAD + 3,4-Dihydroxyphenylethyleneglycol ⇌ H+ + NADH + 3,4-Dihydroxymandelaldehyde | cytosol | 1.1.1.1 | NOEMGP_11310 or NOEMGP_12045 | -
3-Methylbutanol:NAD(P) oxidoreductase | NAD + Isoamyl alcohol ⇌ H+ + NADH + 3-Methylbutanal | cytosol | 1.1.1.1 | NOEMGP_11310 or NOEMGP_12045 | -
1-hydroxymethylnaphthalene:NAD+ oxidoreductase | NAD + 1-Naphthalenemethanol ⇌ H+ + NADH + 1-Naphthaldehyde | cytosol | 1.1.1.1 | NOEMGP_11310 or NOEMGP_12045 | -
(2-naphthyl)methanol:NAD+ oxidoreductase | NAD + (2-Naphthyl)methanol ⇌ H+ + NADH + 2-Naphthaldehyde | cytosol | 1.1.1.1 | NOEMGP_11310 or NOEMGP_12045 | -
Trichloroethanol:NAD+ oxidoreductase | H+ + NADH + Chloral hydrate → H2O + NAD + Trichloroethanol | cytosol | 1.1.1.1 | NOEMGP_11310 or NOEMGP_12045 | -
3-isopropylmalate dehydrogenase | NAD + 3-Isopropylmalate → CO2 + NADH + 4MOP | cytosol | 1.1.1.85 | NOEMGP_08405 or NOEMGP_18765 | -
alcophosphamide:NAD+ oxidoreductase | H+ + NADH + Aldophosphamide ⇌ NAD + Alcophosphamide | cytosol | 1.1.1.1 | NOEMGP_11310 or NOEMGP_12045 | -
2-phenyl-1,3-propanediol monocarbamate:NAD+ oxidoreductase | NAD + 2-Phenyl-1,3-propanediol monocarbamate ⇌ H+ + NADH + 3-Carbamoyl-2-phenylpropionaldehyde | cytosol | 1.1.1.1 | NOEMGP_11310 or NOEMGP_12045 | -
4-hydroxy-5-phenyltetrahydro-1,3-oxazin-2-one:NAD+ oxidoreductase | NAD + 4-Hydroxy-5-phenyltetrahydro-1,3-oxazin-2-one ⇌ H+ + NADH + 5-Phenyl-1,3-oxazinane-2,4-dione | cytosol | 1.1.1.1 | NOEMGP_11310 or NOEMGP_12045 | -
trans-3-Chloro-2-propene-1-ol:NAD+ oxidoreductase | NAD + trans-3-Chloro-2-propene-1-ol ⇌ H+ + NADH + 3-Chloroallyl aldehyde | cytosol | 1.1.1.1 | NOEMGP_11310 or NOEMGP_12045 | -
cis-3-Chloro-2-propene-1-ol:NAD+ oxidoreductase | NAD + cis-3-Chloro-2-propene-1-ol ⇌ H+ + NADH + cis-3-Chloroallyl aldehyde | cytosol | 1.1.1.1 | NOEMGP_11310 or NOEMGP_12045 | -

Genes: NOEMGP_11310, NOEMGP_12045, NOEMGP_08405, NOEMGP_18765, NOEMGP_07960, NOEMGP_14250

Subsystem: butanol and isobutanol biosynthesis (engineered)